Taurine and hypotaurine metabolism in Leptospira borgpetersenii serovar Hardjo-bovis (strain L550)
Subsystem of Path2Models BMID000000140936, a genome-scale metabolic model of Leptospira borgpetersenii serovar Hardjo-bovis (strain L550). It holds 1 reaction and 2 genes.
The model assigns no subsystems; reactions are grouped by the KEGG pathway of their KEGG reaction, so a group may be only a fragment of its pathway. Arrows are two-way because the pipeline did not curate directions.

1. L-glutamate:NAD+ oxidoreductase (deaminating) (MNXR32818_i), EC 1.4.1.2, 1.4.1.3, 1.4.1.4
   H2O + NAD(+) + L-glutamate ⇌ H(+) + NADH(2-) + NH4(+) + 2-oxoglutarate  (intracellular)
   Genes: LBL_1402 or LBL_2337

Genes: LBL_1402, LBL_2337